Pantothenate and CoA biosynthesis in an organism or community that the file does not name
Subsystem of S59_minglc_871_04-11-2021 (andreas-wagner-uzh/community-assembly-2022), a genome-scale metabolic model of an organism or community that the file does not name. It holds 8 reactions.
The model file names no subsystems; reactions are grouped by the subsystem or pathway that their identifiers have in BiGG, VMH, KEGG or MetaCyc, so a group may be only a fragment of its pathway.

1. 2-Acetolactate pyruvate-lyase (carboxylating) (R00006)
   2 Pyruvate → CO2 + ALCTT  (cytosol)

2. 2,3-Dihydroxy-3-methylbutanoate:NADP+ oxidoreductase (isomerizing) (R03051)
   NADPH + H+ + ALCTT → NADP + 2,3-Dihydroxy-isovalerate  (cytosol)

3. 2,3-Dihydroxy-3-methylbutanoate hydro-lyase (R01209)
   2,3-Dihydroxy-isovalerate → H2O + 3mob  (cytosol)

4. (R)-3,3-Dimethylmalate:NAD+ oxidoreductase (decarboxylating) (R01211)
   NAD + (R)-3,3-Dimethylmalate ⇌ NADH + CO2 + H+ + 3mob  (cytosol)

5. Dephospho-CoA nucleotidohydrolase (R03036)
   H2O + dpcoa ⇌ AMP + pan4p  (cytosol)

6. (R)-4'-Phosphopantothenate:L-cysteine ligase (R04230)
   ATP + L-Cysteine + 4-phosphopantothenate → PPi + AMP + (R)-4'-Phosphopantothenoyl-L-cysteine  (cytosol)

7. Pantothenate amidohydrolase (R02474)
   H2O + pnto-R → ala-B + pant-R  (cytosol)

8. rxn01789 (R02471)
   NAD + pant-R ⇌ NADH + H+ + (R)-4-Dehydropantoate  (cytosol)